Anabaena_sp__PCC_7108_net_KBase_model (jackmeersman/ComputationalBiologyResearch): Purine metabolism
Organism: Anabaena sp. PCC 7108
50 reactions and 62 genes.
The model file names no subsystems; reactions are grouped by the subsystem or pathway that their identifiers have in BiGG, VMH, KEGG or MetaCyc, so a group may be only a fragment of its pathway.

reaction | equation | compartment | EC | gene rule | PMID
rxn00242_c0: guanosine 3 5 bisdiphosphate 3 diphosphohydrolase | H2O + Guanosine 3',5'-bis(diphosphate) -> PPi + GDP | cytosol_0 | 3.1.7.2 | kb|g.32082.CDS.2375 | -
rxn00097_c0: ATP:AMP phosphotransferase | ATP + AMP + H+ <-> 2 ADP | cytosol_0 | 2.7.4.3 | kb|g.32082.CDS.3977 or kb|g.32082.CDS.2193 | -
rxn02938_c0: 1-(5-Phospho-D-ribosyl)-5-amino-4-imidazolecarboxylate carboxy-lyase | H+ + 5'-Phosphoribosyl-4-carboxy-5-aminoimidazole -> CO2 + AIR | cytosol_0 | 4.1.1.21 | ((kb|g.32082.CDS.1428) and (kb|g.32082.CDS.1236)) or ((kb|g.32082.CDS.1428)) or ((kb|g.32082.CDS.1236)) | -
rxn02937_c0: 2 Formamido N1 5 phosphoribosylacetamidine cyclo ligase ADP forming | ATP + 5'-Phosphoribosylformylglycinamidine <-> ADP + Phosphate + H+ + AIR | cytosol_0 | 6.3.3.1 | ((kb|g.32082.CDS.4897)) or ((kb|g.32082.CDS.4897)) | -
rxn01445_c0: 2'-Deoxyguanosine 5'-monophosphate phosphohydrolase | H2O + dGMP -> Phosphate + Deoxyguanosine | cytosol_0 | 3.1.3.5 | kb|g.32082.CDS.882 or kb|g.32082.CDS.75 | -
rxn00790_c0: 5 phosphoribosylamine diphosphate phospho alpha D ribosyltransferase glutamate amidating | H2O + L-Glutamine + PRPP -> PPi + L-Glutamate + H+ + 5-Phosphoribosylamine | cytosol_0 | 2.4.2.14 | ((kb|g.32082.CDS.3611)) or ((kb|g.32082.CDS.293 or kb|g.32082.CDS.2274)) | -
rxn02895_c0: 5-Phospho-D-ribosylamine:glycine ligase (ADP-forming) | ATP + Glycine + 5-Phosphoribosylamine -> ADP + Phosphate + H+ + GAR | cytosol_0 | 6.3.4.13 | kb|g.32082.CDS.4134 | -
rxn03004_c0: 10 Formyltetrahydrofolate 5 phosphoribosylglycinamide formyltransferase | 10-Formyltetrahydrofolate + GAR <-> H+ + Tetrahydrofolate + N-Formyl-GAR | cytosol_0 | 2.1.2.2 | ((kb|g.32082.CDS.5350)) or ((kb|g.32082.CDS.5350)) | -
rxn03137_c0: 10 Formyltetrahydrofolate 5 phosphoribosyl 5 amino 4 imidazolecarboxamide formyltransferase | 10-Formyltetrahydrofolate + AICAR <-> Tetrahydrofolate + FAICAR | cytosol_0 | 2.1.2.3 | (kb|g.32082.CDS.4482) and (kb|g.32082.CDS.4482) | -
rxn00832_c0: IMP 1,2-hydrolase (decyclizing) | H2O + IMP <-> FAICAR | cytosol_0 | 2.1.2.3, 3.5.4.10 | (kb|g.32082.CDS.4482) and (kb|g.32082.CDS.4482) | -
rxn03084_c0: 5 Phosphoribosylformylglycinamide L glutamine amido ligase ADP forming | H2O + ATP + L-Glutamine + N-Formyl-GAR -> ADP + Phosphate + L-Glutamate + H+ + 5'-Phosphoribosylformylglycinamidine | cytosol_0 | 6.3.5.3 | (kb|g.32082.CDS.4487) and (kb|g.32082.CDS.3725) and (kb|g.32082.CDS.4933) | -
rxn00237_c0: ATP GDP phosphotransferase | ATP + GDP <-> ADP + GTP | cytosol_0 | 2.7.4.6 | kb|g.32082.CDS.2041 | -
rxn00132_c0: Adenosine 5'-monophosphate phosphohydrolase | H2O + AMP -> Phosphate + Adenosine | cytosol_0 | 3.1.3.5 | kb|g.32082.CDS.75 or kb|g.32082.CDS.882 | -
rxn00927_c0: Adenosine ribohydrolase | H2O + Adenosine <-> D-Ribose + Adenine | cytosol_0 | 3.2.2.1, 3.2.2.7, 3.2.2.8 | ((kb|g.32082.CDS.239 or kb|g.32082.CDS.1254)) or ((kb|g.32082.CDS.192)) | -
rxn01545_c0: Xanthosine ribohydrolase | H2O + Xanthosine <-> D-Ribose + XAN | cytosol_0 | 3.2.2.1, 3.2.2.8 | kb|g.32082.CDS.1254 or kb|g.32082.CDS.239 | -
rxn01299_c0: Inosine ribohydrolase | H2O + Inosine <-> D-Ribose + HYXN | cytosol_0 | 3.2.2.1, 3.2.2.2, 3.2.2.8 | kb|g.32082.CDS.239 or kb|g.32082.CDS.1254 | -
rxn01226_c0: Guanosine ribohydrolase | H2O + Guanosine <-> D-Ribose + Guanine | cytosol_0 | 3.2.2.1, 3.2.2.8 | kb|g.32082.CDS.239 or kb|g.32082.CDS.1254 | -
rxn00915_c0: GMP diphosphate 5 phospho alpha D ribosyltransferase | PRPP + Guanine -> PPi + H+ + GMP | cytosol_0 | 2.4.2.22, 2.4.2.7, 2.4.2.8 | kb|g.32082.CDS.4655 | -
rxn00913_c0: Guanosine 5'-monophosphate phosphohydrolase | H2O + GMP -> Phosphate + Guanosine | cytosol_0 | 3.1.3.5 | kb|g.32082.CDS.75 or kb|g.32082.CDS.882 | -
rxn00239_c0: ATP GMP phosphotransferase | ATP + H+ + GMP <-> ADP + GDP | cytosol_0 | 2.7.4.8 | ((kb|g.32082.CDS.1206)) or ((kb|g.32082.CDS.1206)) | -
rxn01225_c0: Guanine aminohydrolase | H2O + H+ + Guanine -> NH3 + XAN | cytosol_0 | 3.5.4.3 | kb|g.32082.CDS.4497 | -
rxn01544_c0: XMP:pyrophosphate phosphoribosyltransferase | PRPP + XAN -> PPi + H+ + XMP | cytosol_0 | 2.4.2.22, 2.4.2.8 | kb|g.32082.CDS.4655 | -
rxn00917_c0: Xanthosine-5'-phosphate:L-glutamine amido-ligase (AMP-forming) | H2O + ATP + L-Glutamine + XMP -> PPi + AMP + L-Glutamate + 3 H+ + GMP | cytosol_0 | 6.3.5.2 | kb|g.32082.CDS.3979 | -
rxn01961_c0: Xanthosine 5'-phosphate phosphohydrolase | H2O + XMP -> Phosphate + Xanthosine | cytosol_0 | 3.1.3.5 | kb|g.32082.CDS.75 or kb|g.32082.CDS.882 | -
rxn00834_c0: IMP:NAD+ oxidoreductase | H2O + NAD + IMP <-> NADH + H+ + XMP | cytosol_0 | 1.1.1.205 | kb|g.32082.CDS.2619 or kb|g.32082.CDS.1816 | -
rxn00139_c0: AMP diphosphate phospho D ribosyltransferase | PRPP + Adenine -> PPi + AMP + H+ | cytosol_0 | 2.4.2.7, 2.4.2.8 | kb|g.32082.CDS.2964 | -
rxn00134_c0: ATP:adenosine 5'-phosphotransferase | ATP + Adenosine <-> ADP + AMP + H+ | cytosol_0 | 2.7.1.20, 2.7.1.74 | kb|g.32082.CDS.3968 | -
rxn01137_c0: Adenosine aminohydrolase | H2O + H+ + Adenosine -> NH3 + Inosine | cytosol_0 | 3.5.4.4 | kb|g.32082.CDS.4497 | -
rxn00838_c0: IMP:L-aspartate ligase (GDP-forming) | GTP + L-Aspartate + IMP -> Phosphate + GDP + 2 H+ + Adenylosuccinate | cytosol_0 | 6.3.4.4 | kb|g.32082.CDS.4881 | -
rxn00800_c0: N6 1 2 dicarboxyethylAMP AMP lyase fumarate forming | Adenylosuccinate <-> AMP + Fumarate | cytosol_0 | 4.3.2.2 | ((kb|g.32082.CDS.3265)) or ((kb|g.32082.CDS.3265)) | -
rxn03136_c0: 1 5 Phosphoribosyl 5 amino 4 N succinocarboxamide imidazole AMP lyase | SAICAR <-> H+ + Fumarate + AICAR | cytosol_0 | 4.3.2.2 | ((kb|g.32082.CDS.3265)) or ((kb|g.32082.CDS.3265)) | -
rxn00831_c0: Inosine 5'-monophosphate phosphohydrolase | H2O + IMP -> Phosphate + Inosine | cytosol_0 | 3.1.3.5, 3.1.3.99 | kb|g.32082.CDS.882 or kb|g.32082.CDS.75 | -
rxn01509_c0: ATP:(d)GMP phosphotransferase | ATP + H+ + dGMP <-> ADP + dGDP | cytosol_0 | 2.7.4.12, 2.7.4.8 | ((kb|g.32082.CDS.1206)) or ((kb|g.32082.CDS.1206)) | -
rxn01353_c0: ATP dGDP phosphotransferase | ATP + dGDP <-> ADP + dGTP | cytosol_0 | 2.7.4.6 | kb|g.32082.CDS.2041 | -
rxn03147_c0: 1 5 Phosphoribosyl 5 amino 4 carboxyimidazole L aspartate ligase ADP forming | ATP + L-Aspartate + 5'-Phosphoribosyl-4-carboxy-5-aminoimidazole -> ADP + Phosphate + H+ + SAICAR | cytosol_0 | 6.3.2.6 | ((kb|g.32082.CDS.4319)) or ((kb|g.32082.CDS.4897)) | -
rxn00515_c0: ATP IDP phosphotransferase | ATP + IDP <-> ADP + ITP | cytosol_0 | 2.7.4.6 | kb|g.32082.CDS.2041 | -
rxn00775_c0: ADPribose ribophosphohydrolase | H2O + ADPribose -> AMP + 2 H+ + ribose-5-phosphate | cytosol_0 | 3.6.1.-, 3.6.1.13, 3.6.1.21 | kb|g.32082.CDS.2208 or kb|g.32082.CDS.2533 or kb|g.32082.CDS.2623 | -
rxn00379_c0: ATP:sulfate adenylyltransferase | ATP + Sulfate <-> PPi + APS | cytosol_0 | 2.7.7.4 | kb|g.32082.CDS.45 | -
rxn00361_c0: ATP:adenylylsulfate 3'-phosphotransferase | ATP + APS <-> ADP + 3-phosphoadenylylsulfate + H+ | cytosol_0 | 2.7.1.25 | kb|g.32082.CDS.1813 | -
rxn00303_c0: ATP GTP 3 diphosphotransferase | ATP + GTP <-> AMP + 2 H+ + Guanosine 5'-triphosphate,3'-diphosphate | cytosol_0 | 2.7.6.5 | kb|g.32082.CDS.2375 | -
rxn00065_c0: ATP diphosphate lyase cyclizing 3 5 cyclic AMP forming | ATP -> PPi + H+ + cAMP | cytosol_0 | 4.6.1.1 | ((kb|g.32082.CDS.5343 or kb|g.32082.CDS.731 or kb|g.32082.CDS.5453 or kb|g.32082.CDS.2647 or kb|g.32082.CDS.5137 or kb|g.32082.CDS.3660 or kb|g.32082.CDS.5526 or kb|g.32082.CDS.214 or kb|g.32082.CDS.4777 or kb|g.32082.CDS.3193 or kb|g.32082.CDS.1704 or kb|g.32082.CDS.1045 or kb|g.32082.CDS.1879 or kb|g.32082.CDS.533 or kb|g.32082.CDS.4062 or kb|g.32082.CDS.2988)) or ((kb|g.32082.CDS.3193 or kb|g.32082.CDS.214 or kb|g.32082.CDS.3660 or kb|g.32082.CDS.5526 or kb|g.32082.CDS.4777 or kb|g.32082.CDS.2647 or kb|g.32082.CDS.5137 or kb|g.32082.CDS.731 or kb|g.32082.CDS.5453 or kb|g.32082.CDS.5343 or kb|g.32082.CDS.2988 or kb|g.32082.CDS.4062 or kb|g.32082.CDS.533 or kb|g.32082.CDS.1879 or kb|g.32082.CDS.1045 or kb|g.32082.CDS.1704)) | -
rxn00101_c0: Urea amidohydrolase | H2O + 2 H+ + Urea -> CO2 + 2 NH3 | cytosol_0 | 3.5.1.5 | ((kb|g.32082.CDS.3390) and (kb|g.32082.CDS.3712) and (kb|g.32082.CDS.3255)) or ((kb|g.32082.CDS.3764) and (kb|g.32082.CDS.4100) and (kb|g.32082.CDS.3948) and (kb|g.32082.CDS.4563)) | -
rxn01127_c0: ATP dAMP phosphotransferase | ATP + H+ + dAMP <-> ADP + dADP | cytosol_0 | 2.7.4.11, 2.7.4.3 | kb|g.32082.CDS.2193 or kb|g.32082.CDS.3977 | -
rxn00839_c0: ATP dADP phosphotransferase | ATP + dADP <-> ADP + dATP | cytosol_0 | 2.7.4.6 | kb|g.32082.CDS.2041 | -
rxn01507_c0: 2'-Deoxyadenosine 5'-monophosphate phosphohydrolase | H2O + dAMP -> Phosphate + Deoxyadenosine | cytosol_0 | 3.1.3.5 | kb|g.32082.CDS.882 or kb|g.32082.CDS.75 | -
rxn01858_c0: Deoxyadenosine aminohydrolase | H2O + H+ + Deoxyadenosine -> NH3 + Deoxyinosine | cytosol_0 | 3.5.4.4 | kb|g.32082.CDS.4497 | -
rxn04453_c0: 5-Hydroxyisourate amidohydrolase | H2O + 5-Hydroxyisourate -> H+ + 5-Hydroxy-2-oxo-4-ureido-2,5-dihydro-1H-imidazole-5-carboxylate | cytosol_0 | 3.5.2.17 | kb|g.32082.CDS.1753 or kb|g.32082.CDS.5063 | -
rxn04457_c0: rxn04457 | 5-Hydroxy-2-oxo-4-ureido-2,5-dihydro-1H-imidazole-5-carboxylate -> CO2 + (R)-Allantoin | cytosol_0 | - | unknown gene | -
rxn05232_c0: 2 Deoxyadenosine 5 triphosphate oxydized thioredoxin 2 oxidoreductase | trdrd + ATP -> H2O + dATP + trdox | cytosol_0 | 1.17.4.2 | unknown gene | -
rxn05234_c0: 2 Deoxyguanosine 5 triphosphate oxydized thioredoxin 2 oxidoreductase | GTP + trdrd -> dGTP + trdox + H2O | cytosol_0 | 1.17.4.2 | unknown gene | -

Genes: kb|g.32082.CDS.3265, kb|g.32082.CDS.1813, kb|g.32082.CDS.2375, kb|g.32082.CDS.3977, kb|g.32082.CDS.2193, kb|g.32082.CDS.75, kb|g.32082.CDS.882, kb|g.32082.CDS.1428, kb|g.32082.CDS.1236, kb|g.32082.CDS.3979, kb|g.32082.CDS.239, kb|g.32082.CDS.1254, kb|g.32082.CDS.192, kb|g.32082.CDS.2964, kb|g.32082.CDS.3611, kb|g.32082.CDS.293, kb|g.32082.CDS.2274, kb|g.32082.CDS.2041, kb|g.32082.CDS.4881, kb|g.32082.CDS.1206, kb|g.32082.CDS.4655, kb|g.32082.CDS.4319, kb|g.32082.CDS.4897, kb|g.32082.CDS.4482, kb|g.32082.CDS.2208, kb|g.32082.CDS.2533, kb|g.32082.CDS.2623, kb|g.32082.CDS.4134, kb|g.32082.CDS.45, kb|g.32082.CDS.5343, kb|g.32082.CDS.731, kb|g.32082.CDS.5453, kb|g.32082.CDS.2647, kb|g.32082.CDS.5137, kb|g.32082.CDS.3660, kb|g.32082.CDS.5526, kb|g.32082.CDS.214, kb|g.32082.CDS.4777, kb|g.32082.CDS.3193, kb|g.32082.CDS.1704, kb|g.32082.CDS.1045, kb|g.32082.CDS.1879, kb|g.32082.CDS.533, kb|g.32082.CDS.4062, kb|g.32082.CDS.2988, kb|g.32082.CDS.3390, kb|g.32082.CDS.3712, kb|g.32082.CDS.3255, kb|g.32082.CDS.3764, kb|g.32082.CDS.4100, kb|g.32082.CDS.3948, kb|g.32082.CDS.4563, kb|g.32082.CDS.2619, kb|g.32082.CDS.1816, kb|g.32082.CDS.4487, kb|g.32082.CDS.3725, kb|g.32082.CDS.4933, kb|g.32082.CDS.3968, kb|g.32082.CDS.1753, kb|g.32082.CDS.5063, kb|g.32082.CDS.4497, kb|g.32082.CDS.5350